One subsystem of 946 (emmaatlls/git_repository_emma), a genome-scale metabolic model of an organism or community that the file does not name: 7 reactions and 11 genes.
The model file names no subsystems; reactions are grouped by the subsystem or pathway that their identifiers have in BiGG, VMH, KEGG or MetaCyc, so a group may be only a fragment of its pathway.

reaction | equation | compartment | EC | gene rule | PMID
Acyl-CoA dehydrogenase (butanoyl-CoA) | Crotonoyl-CoA + H+ + NADH => Butanoyl-CoA + NAD+ | cytosol | 1.3.1.44, 1.3.1.9, 1.3.99.2 | DJGOON_00737 or DJGOON_00890 or DJGOON_05664 | -
Acyl-CoA dehydrogenase (hexanoyl-CoA) | H+ + Trans-Hex-2-enoyl-CoA + NADH <=> Hexanoyl-CoA (n-C6:0CoA) + NAD+ | cytosol | 1.3.1.44 | DJGOON_00737 or DJGOON_00890 or DJGOON_03139 | -
Acyl-CoA dehydrogenase (octanoyl-CoA) | NAD+ + Octanoyl-CoA (n-C8:0CoA) <=> H+ + NADH + Trans-Oct-2-enoyl-CoA | cytosol | 1.3.99.3 | DJGOON_00737 or DJGOON_00890 or DJGOON_03139 | -
Fatty acid  CoA ligase  tetradecanoate | ATP + CoA + Tetradecanoate (n-C14:0) => AMP + Diphosphate + Tetradecanoyl-CoA (n-C14:0CoA) | cytosol | - | DJGOON_00532 or DJGOON_01423 or DJGOON_05461 or DJGOON_06531 | -
Acyl-CoA dehydrogenase (tetradecanoyl-CoA) | NAD+ + Tetradecanoyl-CoA (n-C14:0CoA) <=> H+ + NADH + Trans-Tetradec-2-enoyl-CoA | cytosol | 1.3.99.3 | DJGOON_00737 or DJGOON_00890 or DJGOON_03139 | -
HBCH | (S)-3-Hydroxybutanoyl-CoA + 4 H+ => Crotonyl-CoA + H2O | cytosol | - | DJGOON_00234 or DJGOON_06221 | -
R hydroxy acyl CoA thioesterase  C40 | (R)-3-Hydroxybutyryl-CoA + H2O => (R)-3-Hydroxybutanoate + CoA + H+ | cytosol | - | DJGOON_02166 | -

Genes: DJGOON_00737, DJGOON_00890, DJGOON_05664, DJGOON_03139, DJGOON_00532, DJGOON_01423, DJGOON_05461, DJGOON_06531, DJGOON_00234, DJGOON_06221, DJGOON_02166

Subsystem: Fatty Acid Degradation